Cardiolipin Biosynthesis CL(22:6(4Z,7Z,10Z,13Z,16Z,19Z)/18:4(6Z,9Z,12Z,15Z)/22:6(4Z,7Z,10Z,13Z,16Z,19Z)/20:2(11Z,14Z)) (SMP0709627)

Organism: Rattus norvegicus
Category: Metabolite Pathway / Metabolic

Summary:
Cardiolipin (CL) is an important component of the inner mitochondrial membrane where it constitutes about 20% of the total lipid composition. It is essential for the optimal function of numerous enzymes that are involved in mitochondrial energy metabolism (Wikipedia). Cardiolipin biosynthesis occurs mainly in the mitochondria, but there also exists an alternative synthesis route for CDP-diacylglycerol that takes place in the endoplasmic reticulum. This second route may supplement this pathway. All membrane-localized enzymes are coloured dark green in the image. First, dihydroxyacetone phosphate (or glycerone phosphate) from glycolysis is used by the cytosolic enzyme glycerol-3-phosphate dehydrogenase [NAD(+)] to synthesize sn-glycerol 3-phosphate. Second, the mitochondrial outer membrane enzyme glycerol-3-phosphate acyltransferase esterifies an acyl-group to the sn-1 position of sn-glycerol 3-phosphate to form 1-acyl-sn-glycerol 3-phosphate (lysophosphatidic acid or LPA). Third, the enzyme 1-acyl-sn-glycerol-3-phosphate acyltransferase converts LPA into phosphatidic acid (PA or 1,2-diacyl-sn-glycerol 3-phosphate) by esterifying an acyl-group to the sn-2 position of the glycerol backbone. PA is then transferred to the inner mitochondrial membrane to continue cardiolipin synthesis. Fourth, magnesium-dependent phosphatidate cytidylyltransferase catalyzes the conversion of PA into CDP-diacylglycerol. Fifth, CDP-diacylglycerol--glycerol-3-phosphate 3-phosphatidyltransferase synthesizes phosphatidylglycerophosphate (PGP). Sixth, phosphatidylglycerophosphatase and protein-tyrosine phosphatase dephosphorylates PGP to form phosphatidylglycerol (PG). Last, cardiolipin synthase catalyzes the synthesis of cardiolipin by transferring a phosphatidyl group from a second CDP-diacylglycerol to PG. It requires a divalent metal cation cofactor.

References:
PMID 15057822, PMID 22673903, PMID 15489334, PMID 15632090